Nucleotide Salvage Pathway in Klebsiella pneumoniae strain KP12771
Subsystem of iYL1228 strain model KP12771, a genome-scale metabolic model of Klebsiella pneumoniae strain KP12771. It holds 121 reactions and 60 genes.

1. 2',3'-cyclic-nucleotide phosphodiesterase (UMP) (periplasm), EC 3.1.4.16
   2',3'-Cyclic UMP + H2O => 3 UMP C9H11N2O9P + H+  (periplasm)
   Genes: cpdB

2. 3'-nucleotidase (UMP) (periplasm), EC 3.1.3.6
   3 UMP C9H11N2O9P + H2O => Phosphate + Uridine  (periplasm)
   Genes: cpdB

3. 2',3'-cyclic-nucleotide phosphodiesterase (CMP) (periplasm), EC 3.1.4.16
   2',3'-Cyclic CMP + H2O => 3 CMP C9H12N3O8P + H+  (periplasm)
   Genes: cpdB

4. 3'-nucleotidase (CMP) (periplasm), EC 3.1.3.6
   3 CMP C9H12N3O8P + H2O => Cytidine + Phosphate  (periplasm)
   Genes: cpdB

5. 2',3'-cyclic-nucleotide phosphodiesterase (AMP) (periplasm), EC 3.1.4.16
   2',3'-Cyclic AMP + H2O => 3 AMP C10H12N5O7P + H+  (periplasm)
   Genes: cpdB

6. 3'-nucleotidase (AMP) (periplasm), EC 3.1.3.6
   3 AMP C10H12N5O7P + H2O => Adenosine + Phosphate  (periplasm)
   Genes: cpdB

7. 2',3'-cyclic-nucleotide phosphodiesterase (GMP) (periplasm), EC 3.1.4.16
   2',3'-Cyclic GMP + H2O => Guanosine 3 phosphate C10H12N5O8P + H+  (periplasm)
   Genes: cpdB

8. 3'-nucleotidase (GMP) (periplasm), EC 3.1.3.6
   Guanosine 3 phosphate C10H12N5O8P + H2O => Guanosine + Phosphate  (periplasm)
   Genes: cpdB

9. Adenylate kinase, EC 2.7.4.3
   AMP C10H12N5O7P + ATP C10H12N5O13P3 <=> 2 ADP C10H12N5O10P2  (cytosol)
   Genes: adk

10. Adentylate kinase (GTP), EC 2.7.4.10, 2.7.4.4
   AMP C10H12N5O7P + GTP C10H12N5O14P3 <=> ADP C10H12N5O10P2 + GDP C10H12N5O11P2  (cytosol)
   Genes: adk

11. Adentylate kinase (ITP)
   AMP C10H12N5O7P + ITP C10H11N4O14P3 <=> ADP C10H12N5O10P2 + IDP C10H11N4O11P2  (cytosol)
   Genes: adk

12. Adenylate cyclase, EC 4.6.1.1
   ATP C10H12N5O13P3 => CAMP C10H11N5O6P + Diphosphate  (cytosol)
   Genes: cyaA

13. 3',5'-cyclic-nucleotide phosphodiesterase, EC 3.1.4.17, 3.1.4.53
   CAMP C10H11N5O6P + H2O => AMP C10H12N5O7P + H+  (cytosol)
   Genes: KPN_02455

14. ADPribose diphosphatase, EC 3.6.1.13
   ADPribose C15H21N5O14P2 + H2O => AMP C10H12N5O7P + 2 H+ + Alpha-D-Ribose 5-phosphate  (cytosol)
   Genes: yrfE

15. AMP nucleosidase, EC 3.2.2.4
   AMP C10H12N5O7P + H2O => Adenine + Alpha-D-Ribose 5-phosphate  (cytosol)
   Genes: amn

16. Adenine phosphoribosyltransferase, EC 2.4.2.7, 2.4.2.8
   Adenine + 5-Phospho-alpha-D-ribose 1-diphosphate => AMP C10H12N5O7P + Diphosphate  (cytosol)
   Genes: apt

17. Purine-nucleoside phosphorylase (Adenosine), EC 2.4.2.1
   Adenosine + Phosphate <=> Adenine + Alpha-D-Ribose 1-phosphate  (cytosol)
   Genes: deoD

18. Purine-nucleoside phosphorylase (Deoxyadenosine), EC 2.4.2.1
   Deoxyadenosine + Phosphate <=> 2-Deoxy-D-ribose 1-phosphate + Adenine  (cytosol)
   Genes: deoD

19. Deoxyuridine phosphorylase, EC 2.4.2.1, 2.4.2.2, 2.4.2.3
   Deoxyuridine + Phosphate <=> 2-Deoxy-D-ribose 1-phosphate + Uracil  (cytosol)
   Genes: deoD or deoA

20. Purine-nucleoside phosphorylase (Deoxyguanosine), EC 2.4.2.1, 2.4.2.4
   Deoxyguanosine + Phosphate <=> 2-Deoxy-D-ribose 1-phosphate + Guanine  (cytosol)
   Genes: deoD

21. Purine-nucleoside phosphorylase (Deoxyinosine), EC 2.4.2.1, 2.4.2.4
   Deoxyinosine + Phosphate <=> 2-Deoxy-D-ribose 1-phosphate + Hypoxanthine  (cytosol)
   Genes: deoD

22. Thymidine phosphorylase, EC 2.4.2.2, 2.4.2.4
   Phosphate + Thymidine C10H14N2O5 <=> 2-Deoxy-D-ribose 1-phosphate + Thymine C5H6N2O2  (cytosol)
   Genes: deoA

23. Hypoxanthine phosphoribosyltransferase (Hypoxanthine), EC 2.4.2.8
   Hypoxanthine + 5-Phospho-alpha-D-ribose 1-diphosphate => IMP C10H11N4O8P + Diphosphate  (cytosol)
   Genes: gpt or hpt

24. 5'-nucleotidase (IMP), EC 3.1.3.5, 3.1.3.99
   H2O + IMP C10H11N4O8P => Inosine + Phosphate  (cytosol)
   Genes: surE

25. Inosine hydrolase, EC 3.2.2.1, 3.2.2.2, 3.2.2.8
   H2O + Inosine => Hypoxanthine + D-Ribose  (cytosol)
   Genes: rihC

26. Purine-nucleoside phosphorylase (Inosine), EC 2.4.2.1, 2.4.2.15
   Inosine + Phosphate <=> Hypoxanthine + Alpha-D-Ribose 1-phosphate  (cytosol)
   Genes: deoD

27. Purine-nucleoside phosphorylase (Guanosine), EC 2.4.2.1, 2.4.2.15
   Guanosine + Phosphate <=> Guanine + Alpha-D-Ribose 1-phosphate  (cytosol)
   Genes: deoD

28. Guanine deaminase, EC 3.5.4.3
   Guanine + H2O + H+ => Ammonium + Xanthine  (cytosol)
   Genes: KPN_01791

29. Xanthine phosphoribosyltransferase, EC 2.4.2.22, 2.4.2.8
   5-Phospho-alpha-D-ribose 1-diphosphate + Xanthine => Diphosphate + Xanthosine 5'-phosphate  (cytosol)
   Genes: gpt

30. 5'-nucleotidase (XMP), EC 3.1.3.5
   H2O + Xanthosine 5'-phosphate => Phosphate + Xanthosine  (cytosol)
   Genes: surE

31. Xanthosine hydrolase, EC 3.2.2.1
   H2O + Xanthosine => D-Ribose + Xanthine  (cytosol)
   Genes: rihC

32. Guanine phosphoribosyltransferase, EC 2.4.2.22, 2.4.2.7, 2.4.2.8
   Guanine + 5-Phospho-alpha-D-ribose 1-diphosphate => GMP C10H12N5O8P + Diphosphate  (cytosol)
   Genes: hpt or gpt

33. Guanylate kinase (GMP:ATP), EC 2.7.4.8
   ATP C10H12N5O13P3 + GMP C10H12N5O8P <=> ADP C10H12N5O10P2 + GDP C10H12N5O11P2  (cytosol)
   Genes: gmk

34. 5'-nucleotidase (GMP), EC 3.1.3.5
   GMP C10H12N5O8P + H2O => Guanosine + Phosphate  (cytosol)
   Genes: surE

35. Guanosine kinase, EC 2.7.1.73
   ATP C10H12N5O13P3 + Guanosine => ADP C10H12N5O10P2 + GMP C10H12N5O8P + H+  (cytosol)
   Genes: gsk

36. Pyrimidine-nucleoside phosphorylase (uracil), EC 2.4.2.2, 2.4.2.3
   Phosphate + Uridine <=> Alpha-D-Ribose 1-phosphate + Uracil  (cytosol)
   Genes: udp

37. Uracil phosphoribosyltransferase, EC 2.4.2.9
   5-Phospho-alpha-D-ribose 1-diphosphate + Uracil => Diphosphate + UMP C9H11N2O9P  (cytosol)
   Genes: upp

38. 5'-nucleotidase (UMP), EC 3.1.3.5
   H2O + UMP C9H11N2O9P => Phosphate + Uridine  (cytosol)
   Genes: yjjG or surE

39. Uridine kinase (GTP:Uridine), EC 2.7.1.48
   GTP C10H12N5O14P3 + Uridine => GDP C10H12N5O11P2 + H+ + UMP C9H11N2O9P  (cytosol)
   Genes: udk

40. UMP kinase, EC 2.7.4.14, 2.7.4.22, 2.7.4.4
   ATP C10H12N5O13P3 + UMP C9H11N2O9P <=> ADP C10H12N5O10P2 + UDP C9H11N2O12P2  (cytosol)
   Genes: cmk or pyrH

41. Nucleoside-diphosphate kinase (ATP:UDP), EC 2.7.4.6
   ATP C10H12N5O13P3 + UDP C9H11N2O12P2 <=> ADP C10H12N5O10P2 + UTP C9H11N2O15P3  (cytosol)
   Genes: adk or ndk

42. Nucleoside triphosphate pyrophosphorylase (utp), EC 3.6.1.8, 3.6.1.9
   H2O + UTP C9H11N2O15P3 => H+ + Diphosphate + UMP C9H11N2O9P  (cytosol)
   Genes: mazG

43. Ribonucleoside-triphosphate reductase (UTP) (flavodoxin)
   Flavodoxin (reduced) - obsolete + UTP C9H11N2O15P3 => DUTP C9H11N2O14P3 + Flavodoxin (oxidized) - obsolete + H2O  (cytosol)
   Genes: (fldA and nrdD and fpr and nrdG) or (nrdD and fldB) or (nrdD and fldA) or (fldB and nrdD and fpr and nrdG)

44. DUTP diphosphatase, EC 3.6.1.-, 3.6.1.23, 3.6.1.9
   DUTP C9H11N2O14P3 + H2O => DUMP C9H11N2O8P + H+ + Diphosphate  (cytosol)
   Genes: yfaO or dut

45. 5'-nucleotidase (dUMP), EC 3.1.3.5, 3.1.3.89
   DUMP C9H11N2O8P + H2O => Deoxyuridine + Phosphate  (cytosol)
   Genes: yfbR or surE or yjjG

46. Deoxyuridine kinase (ATP:Deoxyuridine), EC 2.7.1.145, 2.7.1.21
   ATP C10H12N5O13P3 + Deoxyuridine => ADP C10H12N5O10P2 + DUMP C9H11N2O8P + H+  (cytosol)
   Genes: tdk

47. Thymidylate synthase, EC 2.1.1.45
   DUMP C9H11N2O8P + 5,10-Methylenetetrahydrofolate => 7,8-Dihydrofolate + DTMP C10H13N2O8P  (cytosol)
   Genes: thyA

48. DTMP kinase, EC 2.7.4.12, 2.7.4.13, 2.7.4.9
   ATP C10H12N5O13P3 + DTMP C10H13N2O8P <=> ADP C10H12N5O10P2 + DTDP C10H13N2O11P2  (cytosol)
   Genes: tmk

49. Nucleoside-diphosphate kinase (ATP:dTDP), EC 2.7.4.6
   ATP C10H12N5O13P3 + DTDP C10H13N2O11P2 <=> ADP C10H12N5O10P2 + DTTP C10H13N2O14P3  (cytosol)
   Genes: adk or ndk

50. Nucleoside triphosphate pyrophosphorylase (dttp), EC 3.6.1.19, 3.6.1.9
   DTTP C10H13N2O14P3 + H2O => DTMP C10H13N2O8P + H+ + Diphosphate  (cytosol)
   Genes: yfaO or mazG

51. 5'-nucleotidase (dTMP), EC 3.1.3.35, 3.1.3.5, 3.1.3.89
   DTMP C10H13N2O8P + H2O => Phosphate + Thymidine C10H14N2O5  (cytosol)
   Genes: surE or yfbR or yjjG

52. Thymidine kinase (ATP:thymidine), EC 2.7.1.145, 2.7.1.21
   ATP C10H12N5O13P3 + Thymidine C10H14N2O5 => ADP C10H12N5O10P2 + DTMP C10H13N2O8P + H+  (cytosol)
   Genes: tdk

53. Uridylate kinase (dUMP), EC 2.7.4.13, 2.7.4.4, 2.7.4.9
   ATP C10H12N5O13P3 + DUMP C9H11N2O8P <=> ADP C10H12N5O10P2 + DUDP C9H11N2O11P2  (cytosol)
   Genes: pyrH

54. Nucleoside-diphosphate kinase (ATP:dUDP), EC 2.7.4.6
   ATP C10H12N5O13P3 + DUDP C9H11N2O11P2 <=> ADP C10H12N5O10P2 + DUTP C9H11N2O14P3  (cytosol)
   Genes: adk or ndk

55. Ribonucleoside-diphosphate reductase (UDP), EC 1.17.4.1
   Reduced thioredoxin + UDP C9H11N2O12P2 => DUDP C9H11N2O11P2 + H2O + Oxidized thioredoxin  (cytosol)
   Genes: (nrdA and trxA and nrdB) or (nrdA and nrdB and trxC)

56. Ribonucleoside-diphosphate reductase (UDP) (glutaredoxin)
   Glutaredoxin (reduced) + UDP C9H11N2O12P2 => DUDP C9H11N2O11P2 + Glutaredoxin (oxidized) + H2O  (cytosol)
   Genes: (nrdF and nrdE and grxC) or (nrdE and nrdF and grxA) or (nrdE and nrdF and ydhD)

57. Insosine kinase, EC 2.7.1.73
   ATP C10H12N5O13P3 + Inosine => ADP C10H12N5O10P2 + H+ + IMP C10H11N4O8P  (cytosol)
   Genes: gsk

58. Ap4A hydrolase, EC 3.6.1.41
   P1,P4-Bis(5'-adenosyl) tetraphosphate + H2O => 2 ADP C10H12N5O10P2 + 2 H+  (cytosol)
   Genes: apaH

59. Ap5A hydrolase, EC 3.6.1.61
   P1,P5-Bis(5'-adenosyl) pentaphosphate + H2O => ADP C10H12N5O10P2 + ATP C10H12N5O13P3 + 2 H+  (cytosol)
   Genes: apaH

60. Cytosine deaminase, EC 3.5.4.1
   Cytosine + H2O + H+ => Ammonium + Uracil  (cytosol)
   Genes: codA or KPN_00632

61. Gp4G hydrolase
   P1,P4-Bis(5'-guanosyl) tetraphosphate + H2O => 2 GDP C10H12N5O11P2 + 2 H+  (cytosol)
   Genes: apaH

62. Nucleoside-diphosphate kinase (ATP:GDP), EC 2.7.4.6
   ATP C10H12N5O13P3 + GDP C10H12N5O11P2 <=> ADP C10H12N5O10P2 + GTP C10H12N5O14P3  (cytosol)
   Genes: ndk or adk

63. Nicotinate-nucleotide adenylyltransferase, EC 2.7.7.1, 2.7.7.18
   ATP C10H12N5O13P3 + H+ + Nicotinate D-ribonucleotide <=> Deamino-NAD+ + Diphosphate  (cytosol)
   Genes: nadD

64. 5'-nucleotidase (XMP), EC 3.1.3.5
   H2O + Xanthosine 5'-phosphate => Phosphate + Xanthosine  (periplasm)
   Genes: aphA or ushA

65. 5'-nucleotidase (IMP), EC 3.1.3.5, 3.1.3.99
   H2O + IMP C10H11N4O8P => Inosine + Phosphate  (periplasm)
   Genes: aphA or ushA

66. 5'-nucleotidase (dIMP) (periplasm)
   DIMP C10H12N4O7P + H2O => Deoxyinosine + Phosphate  (periplasm)
   Genes: aphA or ushA

67. 5'-nucleotidase (dUMP), EC 3.1.3.5, 3.1.3.89
   DUMP C9H11N2O8P + H2O => Deoxyuridine + Phosphate  (periplasm)
   Genes: aphA or ushA

68. 5'-nucleotidase (UMP), EC 3.1.3.5
   H2O + UMP C9H11N2O9P => Phosphate + Uridine  (periplasm)
   Genes: aphA or ushA

69. 5'-nucleotidase (dCMP), EC 3.1.3.5, 3.1.3.89
   DCMP C9H12N3O7P + H2O => Deoxycytidine + Phosphate  (periplasm)
   Genes: ushA or aphA

70. 5'-nucleotidase (CMP), EC 3.1.3.5, 3.1.3.91
   CMP C9H12N3O8P + H2O => Cytidine + Phosphate  (periplasm)
   Genes: ushA or aphA

71. 5'-nucleotidase (dTMP), EC 3.1.3.35, 3.1.3.5, 3.1.3.89
   DTMP C10H13N2O8P + H2O => Phosphate + Thymidine C10H14N2O5  (periplasm)
   Genes: ushA or aphA

72. 5'-nucleotidase (dAMP), EC 3.1.3.5, 3.1.3.89
   DAMP C10H12N5O6P + H2O => Deoxyadenosine + Phosphate  (periplasm)
   Genes: ushA or aphA

73. 5'-nucleotidase (AMP), EC 3.1.3.5
   AMP C10H12N5O7P + H2O => Adenosine + Phosphate  (cytosol)
   Genes: surE

74. Adenosine deaminase, EC 3.5.4.4
   Adenosine + H2O + H+ => Inosine + Ammonium  (cytosol)
   Genes: add

75. Adenosine kinase, EC 2.7.1.20, 2.7.1.74
   Adenosine + ATP C10H12N5O13P3 => ADP C10H12N5O10P2 + AMP C10H12N5O7P + H+  (cytosol)
   Genes: adk

76. 5'-nucleotidase (AMP), EC 3.1.3.5
   AMP C10H12N5O7P + H2O => Adenosine + Phosphate  (periplasm)
   Genes: ushA or aphA

77. 5'-nucleotidase (dGMP), EC 3.1.3.5, 3.1.3.89
   DGMP C10H12N5O7P + H2O => Deoxyguanosine + Phosphate  (periplasm)
   Genes: aphA or ushA

78. 5'-nucleotidase (GMP), EC 3.1.3.5
   GMP C10H12N5O8P + H2O => Guanosine + Phosphate  (periplasm)
   Genes: ushA or aphA

79. Nucleoside-triphosphatase (ITP), EC 3.6.1, 3.6.1.5
   H2O + ITP C10H11N4O14P3 => H+ + IDP C10H11N4O11P2 + Phosphate  (cytosol)
   Genes: yjjX or yjeQ

80. Nucleoside-triphosphatase (dITP)
   DITP(4-) + H2O => DIDP; 2'-deoxyinosine-5'-diphosphate(3-) + H+ + Phosphate  (cytosol)
   Genes: yjjX

81. Nucleoside-triphosphatase (XTP), EC 3.6.1
   H2O + XTP => H+ + Phosphate + XDP  (cytosol)
   Genes: yjjX

82. Nucleoside-triphosphatase (GTP), EC 3.6.1.15, 3.6.1.5, 3.6.5.1
   GTP C10H12N5O14P3 + H2O => GDP C10H12N5O11P2 + H+ + Phosphate  (cytosol)
   Genes: yjeQ

83. Nucleoside triphosphate pyrophosphorylase (ditp), EC 3.6.1.-, 3.6.1.66
   DITP(4-) + H2O => DIMP C10H12N4O7P + H+ + Diphosphate  (cytosol)
   Genes: yggV

84. 5'-nucleotidase (dIMP)
   DIMP C10H12N4O7P + H2O => Deoxyinosine + Phosphate  (cytosol)
   Genes: yfbR or surE

85. Nucleoside triphosphate pyrophosphorylase (xtp), EC 3.6.1.-, 3.6.1.66
   H2O + XTP => H+ + Diphosphate + Xanthosine 5'-phosphate  (cytosol)
   Genes: yggV

86. Nucleoside triphosphate pyrophosphorylase (gtp), EC 3.6.1.-, 3.6.1.8, 3.6.1.9
   GTP C10H12N5O14P3 + H2O => GMP C10H12N5O8P + H+ + Diphosphate  (cytosol)
   Genes: mazG or mutT

87. Nucleoside triphosphate pyrophosphorylase (atp), EC 3.6.1.8, 3.6.1.9
   ATP C10H12N5O13P3 + H2O => AMP C10H12N5O7P + H+ + Diphosphate  (cytosol)
   Genes: mazG

88. Nucleoside triphosphate pyrophosphorylase (itp), EC 3.6.1.-, 3.6.1.8, 3.6.1.9
   H2O + ITP C10H11N4O14P3 => H+ + IMP C10H11N4O8P + Diphosphate  (cytosol)
   Genes: yggV

89. Nucleoside triphosphate tripolyhydrolase
   GTP C10H12N5O14P3 + H2O => Guanosine + Inorganic triphosphate  (cytosol)
   Genes: dgt

90. Ribonucleoside-diphosphate reductase (ADP), EC 1.17.4.1
   ADP C10H12N5O10P2 + Reduced thioredoxin => DADP C10H12N5O9P2 + H2O + Oxidized thioredoxin  (cytosol)
   Genes: (nrdA and trxA and nrdB) or (nrdA and nrdB and trxC)

91. Deoxyadenylate kinase, EC 2.7.4.11, 2.7.4.13, 2.7.4.3
   ATP C10H12N5O13P3 + DAMP C10H12N5O6P <=> ADP C10H12N5O10P2 + DADP C10H12N5O9P2  (cytosol)
   Genes: adk

92. Nucleoside-diphosphate kinase (ATP:dADP), EC 2.7.4.6
   ATP C10H12N5O13P3 + DADP C10H12N5O9P2 <=> ADP C10H12N5O10P2 + DATP C10H12N5O12P3  (cytosol)
   Genes: ndk or adk

93. Nucleoside triphosphate pyrophosphorylase (datp), EC 3.6.1.19, 3.6.1.9
   DATP C10H12N5O12P3 + H2O => DAMP C10H12N5O6P + H+ + Diphosphate  (cytosol)
   Genes: ntpA or mazG

94. 5'-nucleotidase (dAMP), EC 3.1.3.5, 3.1.3.89
   DAMP C10H12N5O6P + H2O => Deoxyadenosine + Phosphate  (cytosol)
   Genes: surE or yfbR

95. Deoxyadenosine deaminase, EC 3.5.4.4
   Deoxyadenosine + H2O + H+ => Deoxyinosine + Ammonium  (cytosol)
   Genes: add

96. Ribonucleoside-diphosphate reductase (ADP) (glutaredoxin)
   ADP C10H12N5O10P2 + Glutaredoxin (reduced) => DADP C10H12N5O9P2 + Glutaredoxin (oxidized) + H2O  (cytosol)
   Genes: (nrdF and nrdE and grxA) or (nrdE and nrdF and ydhD) or (nrdE and nrdF and grxC)

97. Ribonucleoside-diphosphate reductase (GDP), EC 1.17.4.1
   GDP C10H12N5O11P2 + Reduced thioredoxin => DGDP C10H12N5O10P2 + H2O + Oxidized thioredoxin  (cytosol)
   Genes: (nrdA and nrdB and trxC) or (nrdA and trxA and nrdB)

98. Deoxyguanylate kinase (dGMP:ATP), EC 2.7.4.12, 2.7.4.13, 2.7.4.8
   ATP C10H12N5O13P3 + DGMP C10H12N5O7P <=> ADP C10H12N5O10P2 + DGDP C10H12N5O10P2  (cytosol)
   Genes: gmk

99. Nucleoside-diphosphate kinase (ATP:dGDP), EC 2.7.4.6
   ATP C10H12N5O13P3 + DGDP C10H12N5O10P2 <=> ADP C10H12N5O10P2 + DGTP C10H12N5O13P3  (cytosol)
   Genes: adk or ndk

100. Nucleoside triphosphate pyrophosphorylase (dgtp), EC 3.6.1.-, 3.6.1.19, 3.6.1.9
   DGTP C10H12N5O13P3 + H2O => DGMP C10H12N5O7P + H+ + Diphosphate  (cytosol)
   Genes: mazG or mutT

101. 5'-nucleotidase (dGMP), EC 3.1.3.5, 3.1.3.89
   DGMP C10H12N5O7P + H2O => Deoxyguanosine + Phosphate  (cytosol)
   Genes: surE or yfbR

102. Nucleoside triphosphate tripolyhydrolase, EC 3.1.5.1
   DGTP C10H12N5O13P3 + H2O => Deoxyguanosine + Inorganic triphosphate  (cytosol)
   Genes: dgt

103. Ribonucleoside-diphosphate reductase (GDP) (glutaredoxin)
   GDP C10H12N5O11P2 + Glutaredoxin (reduced) => DGDP C10H12N5O10P2 + Glutaredoxin (oxidized) + H2O  (cytosol)
   Genes: (nrdE and nrdF and grxA) or (nrdF and nrdE and ydhD) or (nrdE and nrdF and grxC)

104. Ribonucleoside-triphosphate reductase (ATP) (flavodoxin)
   ATP C10H12N5O13P3 + Flavodoxin (reduced) - obsolete => DATP C10H12N5O12P3 + Flavodoxin (oxidized) - obsolete + H2O  (cytosol)
   Genes: (fldA and nrdD and fpr and nrdG) or (fldB and nrdD and fpr and nrdG) or (nrdD and fldB) or (nrdD and fldA)

105. Ribonucleoside-triphosphate reductase (GTP) (flavodoxin)
   Flavodoxin (reduced) - obsolete + GTP C10H12N5O14P3 => DGTP C10H12N5O13P3 + Flavodoxin (oxidized) - obsolete + H2O  (cytosol)
   Genes: (fldA and nrdD and fpr and nrdG) or (nrdD and fldB) or (nrdD and fldA) or (fldB and nrdD and fpr and nrdG)

106. Cytidine deaminase, EC 3.5.4.5
   Cytidine + H2O + H+ => Ammonium + Uridine  (cytosol)
   Genes: cdd

107. Cytidine kinase (GTP), EC 2.7.1.213, 2.7.1.48
   Cytidine + GTP C10H12N5O14P3 => CMP C9H12N3O8P + GDP C10H12N5O11P2 + H+  (cytosol)
   Genes: udk

108. Cytidylate kinase (CMP), EC 2.7.4.14, 2.7.4.25
   ATP C10H12N5O13P3 + CMP C9H12N3O8P <=> ADP C10H12N5O10P2 + CDP C9H12N3O11P2  (cytosol)
   Genes: cmk

109. Nucleoside-diphosphate kinase (ATP:CDP), EC 2.7.4.6
   ATP C10H12N5O13P3 + CDP C9H12N3O11P2 <=> ADP C10H12N5O10P2 + CTP C9H12N3O14P3  (cytosol)
   Genes: ndk or adk

110. Nucleoside-triphosphatase (CTP), EC 3.6.1.15, 3.6.1.5
   CTP C9H12N3O14P3 + H2O => CDP C9H12N3O11P2 + H+ + Phosphate  (cytosol)
   Genes: yjeQ

111. Ribonucleoside-diphosphate reductase (CDP), EC 1.17.4.1
   CDP C9H12N3O11P2 + Reduced thioredoxin => DCDP C9H12N3O10P2 + H2O + Oxidized thioredoxin  (cytosol)
   Genes: (nrdA and nrdB and trxC) or (nrdA and trxA and nrdB)

112. Cytidylate kinase (dCMP), EC 2.7.4.13, 2.7.4.14, 2.7.4.25
   ATP C10H12N5O13P3 + DCMP C9H12N3O7P <=> ADP C10H12N5O10P2 + DCDP C9H12N3O10P2  (cytosol)
   Genes: cmk

113. Nucleoside-diphosphate kinase (ATP:dCDP), EC 2.7.4.6
   ATP C10H12N5O13P3 + DCDP C9H12N3O10P2 <=> ADP C10H12N5O10P2 + DCTP C9H12N3O13P3  (cytosol)
   Genes: ndk or adk

114. DCTP deaminase, EC 3.5.4.13
   DCTP C9H12N3O13P3 + H2O + H+ => DUTP C9H11N2O14P3 + Ammonium  (cytosol)
   Genes: dcd

115. Nucleoside triphosphate pyrophosphorylase (dctp), EC 3.6.1.12, 3.6.1.65, 3.6.1.9
   DCTP C9H12N3O13P3 + H2O => DCMP C9H12N3O7P + H+ + Diphosphate  (cytosol)
   Genes: mazG or nudG or yfaO

116. 5'-nucleotidase (dCMP), EC 3.1.3.5, 3.1.3.89
   DCMP C9H12N3O7P + H2O => Deoxycytidine + Phosphate  (cytosol)
   Genes: surE or yfbR

117. Deoxycytidine deaminase, EC 3.5.4.5
   Deoxycytidine + H2O + H+ => Deoxyuridine + Ammonium  (cytosol)
   Genes: cdd

118. Ribonucleoside-diphosphate reductase (CDP) (glutaredoxin)
   CDP C9H12N3O11P2 + Glutaredoxin (reduced) => DCDP C9H12N3O10P2 + Glutaredoxin (oxidized) + H2O  (cytosol)
   Genes: (nrdE and nrdF and grxC) or (nrdE and nrdF and grxA) or (nrdE and ydhD and nrdF)

119. Nucleoside triphosphate pyrophosphorylase (ctp), EC 3.6.1.65, 3.6.1.8, 3.6.1.9
   CTP C9H12N3O14P3 + H2O => CMP C9H12N3O8P + H+ + Diphosphate  (cytosol)
   Genes: mazG or nudG

120. 5'-nucleotidase (CMP), EC 3.1.3.5, 3.1.3.91
   CMP C9H12N3O8P + H2O => Cytidine + Phosphate  (cytosol)
   Genes: surE

121. Ribonucleoside-triphosphate reductase (CTP) (flavodoxin)
   CTP C9H12N3O14P3 + Flavodoxin (reduced) - obsolete => DCTP C9H12N3O13P3 + Flavodoxin (oxidized) - obsolete + H2O  (cytosol)
   Genes: (nrdD and fldB) or (fldA and nrdD and fpr and nrdG) or (fldB and nrdD and fpr and nrdG) or (nrdD and fldA)